Cardiolipin Biosynthesis CL(18:1(9Z)/16:0/22:5(4Z,7Z,10Z,13Z,16Z)/20:4(5Z,8Z,11Z,14Z)) (SMP0214195)

Organism: Homo sapiens
Category: Metabolite Pathway / Metabolic

Reactions among these elements:
1. Cytidine triphosphate + PA(18:1(9Z)/16:0) => Pyrophosphate + CDP-DG(18:1(9Z)/16:0); catalyst: Phosphatidate cytidylyltransferase 2 (CDS2)
2. Dihydroxyacetone phosphate + NADH => Glycerol 3-phosphate + NAD; catalyst: Glycerol-3-phosphate dehydrogenase [NAD(+)], cytoplasmic (GPD1)
3. CDP-DG(18:1(9Z)/16:0) + Glycerol 3-phosphate => PGP(18:1(9Z)/16:0) + Cytidine monophosphate; catalyst: CDP-diacylglycerol--glycerol-3-phosphate 3-phosphatidyltransferase, mitochondrial (PGS1)
4. Oleoyl-CoA + Glycerol 3-phosphate => Coenzyme A + LysoPA(18:1(9Z)/0:0); catalyst: Glycerol-3-phosphate acyltransferase (GPAM), glycerol-3-phosphate acyltransferase

Proteins:
Glycerol-3-phosphate dehydrogenase [NAD(+)], cytoplasmic (GPD1, P21695); 1-Acyl-sn-glycerol-3-phosphate acyltransferase epsilon (AGPAT5, Q9NUQ2); Phosphatidate cytidylyltransferase 2 (CDS2, O95674); CDP-diacylglycerol--glycerol-3-phosphate 3-phosphatidyltransferase, mitochondrial (PGS1, Q32NB8); Phosphatidylglycerophosphatase and protein-tyrosine phosphatase 1 (PTPMT1, Q8WUK0); Cardiolipin synthase (CRLS1, Q9UJA2); Glycerol-3-phosphate acyltransferase

Genes in the diagram:
GPAM

Metabolites:
CDP-DG(18:1(9Z)/16:0); CDP-DG(22:5(4Z,7Z,10Z,13Z,16Z)/20:4(5Z,8Z,11Z,14Z)); Coenzyme A; Cytidine monophosphate; Cytidine triphosphate; Dihydroxyacetone phosphate; Glycerol 3-phosphate; Hydrogen Ion; LysoPA(18:1(9Z)/0:0); NAD; NADH; Oleoyl-CoA; PA(18:1(9Z)/16:0); PG(16:0/16:0); PGP(18:1(9Z)/16:0); Phosphate; Pyrophosphate; Water

Summary:
Cardiolipin (CL) is an important component of the inner mitochondrial membrane where it constitutes about 20% of the total lipid composition. It is essential for the optimal function of numerous enzymes that are involved in mitochondrial energy metabolism (Wikipedia). Cardiolipin biosynthesis occurs mainly in the mitochondria, but there also exists an alternative synthesis route for CDP-diacylglycerol that takes place in the endoplasmic reticulum. This second route may supplement this pathway. All membrane-localized enzymes are coloured dark green in the image. First, dihydroxyacetone phosphate (or glycerone phosphate) from glycolysis is used by the cytosolic enzyme glycerol-3-phosphate dehydrogenase [NAD(+)] to synthesize sn-glycerol 3-phosphate. Second, the mitochondrial outer membrane enzyme glycerol-3-phosphate acyltransferase esterifies an acyl-group to the sn-1 position of sn-glycerol 3-phosphate to form 1-acyl-sn-glycerol 3-phosphate (lysophosphatidic acid or LPA). Third, the enzyme 1-acyl-sn-glycerol-3-phosphate acyltransferase converts LPA into phosphatidic acid (PA or 1,2-diacyl-sn-glycerol 3-phosphate) by esterifying an acyl-group to the sn-2 position of the glycerol backbone. PA is then transferred to the inner mitochondrial membrane to continue cardiolipin synthesis. Fourth, magnesium-dependent phosphatidate cytidylyltransferase catalyzes the conversion of PA into CDP-diacylglycerol. Fifth, CDP-diacylglycerol--glycerol-3-phosphate 3-phosphatidyltransferase synthesizes phosphatidylglycerophosphate (PGP). Sixth, phosphatidylglycerophosphatase and protein-tyrosine phosphatase dephosphorylates PGP to form phosphatidylglycerol (PG). Last, cardiolipin synthase catalyzes the synthesis of cardiolipin by transferring a phosphatidyl group from a second CDP-diacylglycerol to PG. It requires a divalent metal cation cofactor.

References:
PMID 16678169, PMID 21173190, PMID 22409430, PMID 18238778, PMID 16460752, PMID 24549054, PMID 7772607, PMID 14702039, PMID 17974005